AGORA2 Bacteroides sp D20: Transport, periplasmatic (part 4 of 5)
Organism: Bacteroides sp D20
835 reactions.

reaction | equation | compartment | EC | gene rule | PMID
LEUt2rpp: L-leucine reversible transport via proton symport, periplasmatic | proton [periplasm] + L-leucine [periplasm] <=> proton [cytosol] + L-leucine [cytosol] | several | - | - | -
LST4EXPtepp: beta-glucuronidase reaction product export Losartan-E3174/ losartan-M6, periplasmatic | Losartan-E3174/ losartan-M6 [cytosol] => Losartan-E3174/ losartan-M6 [periplasm] | several | - | - | -
LST4EXPtex: Losartan-E3174/ losartan-M6 diffusion extracellular to periplasm | Losartan-E3174/ losartan-M6 [extracellular space] <=> Losartan-E3174/ losartan-M6 [periplasm] | several | - | - | -
LSTN1GLUCtex: Losartan-N1-glucuronide diffusion extracellular to periplasm | Losartan-N1-glucuronide [extracellular space] <=> Losartan-N1-glucuronide [periplasm] | several | - | - | -
LSTN1GLUCt2pp: Glucuronate transport in via proton symport Losartan-N1-glucuronide, periplasmatic | proton [periplasm] + Losartan-N1-glucuronide [periplasm] => proton [cytosol] + Losartan-N1-glucuronide [cytosol] | several | - | - | -
LSTNM4tex: Losartan-M4 (glucuronide derivative) diffusion extracellular to periplasm | Losartan-M4 (glucuronide derivative) [extracellular space] <=> Losartan-M4 (glucuronide derivative) [periplasm] | several | - | - | -
LSTNM4t2pp: Glucuronate transport in via proton symport Losartan-M4 (glucuronide derivative), periplasmatic | proton [periplasm] + Losartan-M4 (glucuronide derivative) [periplasm] => proton [cytosol] + Losartan-M4 (glucuronide derivative) [cytosol] | several | - | - | -
LSTNM7tex: Losartan-N2-glucuronide / Losartan-M7 diffusion extracellular to periplasm | Losartan-N2-glucuronide / Losartan-M7 [extracellular space] <=> Losartan-N2-glucuronide / Losartan-M7 [periplasm] | several | - | - | -
LSTNM7t2pp: Glucuronate transport in via proton symport Losartan-N2-glucuronide / Losartan-M7, periplasmatic | proton [periplasm] + Losartan-N2-glucuronide / Losartan-M7 [periplasm] => proton [cytosol] + Losartan-N2-glucuronide / Losartan-M7 [cytosol] | several | - | - | -
LSTNtepp: beta-glucuronidase reaction product export Losartan, periplasmatic | Losartan [cytosol] => Losartan [periplasm] | several | - | - | -
LSTNtex: Losartan diffusion extracellular to periplasm | Losartan [extracellular space] <=> Losartan [periplasm] | several | - | - | -
LYS_Ltex: L-lysine diffusion extracellular to periplasm | L-lysine [extracellular space] <=> L-lysine [periplasm] | several | - | - | -
LYSt3rpp: L-lysine transport out via proton antiport reversible, periplasmatic | proton [periplasm] + L-lysine [cytosol] <=> proton [cytosol] + L-lysine [periplasm] | several | - | - | -
MANTRtex: mannotriose (beta-1,4) diffusion extracellular to periplasm | mannotriose (beta-1,4) [extracellular space] <=> mannotriose (beta-1,4) [periplasm] | several | - | - | -
MANTRabcpp: mannotriose transport via ABC transporter, periplasmatic | ATP [cytosol] + Water [cytosol] + mannotriose (beta-1,4) [periplasm] => ADP [cytosol] + proton [cytosol] + mannotriose (beta-1,4) [cytosol] + hydrogenphosphate [cytosol] | several | - | - | -
MDZGLCtex: Midazolam-Glucuronide diffusion extracellular to periplasm | Midazolam-Glucuronide [extracellular space] <=> Midazolam-Glucuronide [periplasm] | several | - | - | -
MDZGLCt2pp: Glucuronate transport in via proton symport Midazolam-glucuronide, periplasmatic | proton [periplasm] + Midazolam-Glucuronide [periplasm] => proton [cytosol] + Midazolam-Glucuronide [cytosol] | several | - | - | -
MDZ_GLCtex: Midazolam Glucuronide diffusion extracellular to periplasm | Midazolam Glucuronide [extracellular space] <=> Midazolam Glucuronide [periplasm] | several | - | - | -
MDZ_GLCt2pp: Glucuronate transport in via proton symport Midazolam Glucuronide, periplasmatic | proton [periplasm] + Midazolam Glucuronide [periplasm] => proton [cytosol] + Midazolam Glucuronide [cytosol] | several | - | - | -
MDZtepp: beta-glucuronidase reaction product export Midazolam, periplasmatic | Midazolam [cytosol] => Midazolam [periplasm] | several | - | - | -
MDZtex: Midazolam diffusion extracellular to periplasm | Midazolam [extracellular space] <=> Midazolam [periplasm] | several | - | - | -
MEOHtex: methanol diffusion extracellular to periplasm | methanol [extracellular space] <=> methanol [periplasm] | several | - | - | -
MEOHt2pp: Methanol Diffusion, periplasmatic | methanol [periplasm] <=> methanol [cytosol] | several | - | - | -
MET_Ltex: L-methionine diffusion extracellular to periplasm | L-methionine [extracellular space] <=> L-methionine [periplasm] | several | - | - | -
METabcpp: L-methionine transport via ABC system, periplasmatic | ATP [cytosol] + Water [cytosol] + L-methionine [periplasm] => ADP [cytosol] + proton [cytosol] + L-methionine [cytosol] + hydrogenphosphate [cytosol] | several | - | - | -
METt2rpp: L-methionine reversible transport via proton symport, periplasmatic | proton [periplasm] + L-methionine [periplasm] <=> proton [cytosol] + L-methionine [cytosol] | several | - | - | -
MG2tex: magnesium diffusion extracellular to periplasm | magnesium [extracellular space] <=> magnesium [periplasm] | several | - | - | -
MG2abcpp: magnesium transport via ABC system, periplasmatic | ATP [cytosol] + Water [cytosol] + magnesium [periplasm] => ADP [cytosol] + proton [cytosol] + magnesium [cytosol] + hydrogenphosphate [cytosol] | several | - | - | -
MGt5pp: magnesium transport in/out via permease (no H+), periplasmatic | magnesium [cytosol] <=> magnesium [periplasm] | several | - | - | -
MISO_GLCtex: Misonidazole Glucuronide diffusion extracellular to periplasm | Misonidazole Glucuronide [extracellular space] <=> Misonidazole Glucuronide [periplasm] | several | - | - | -
MISO_GLCt2pp: Glucuronate transport in via proton symport Misonidazole Glucuronide, periplasmatic | proton [periplasm] + Misonidazole Glucuronide [periplasm] => proton [cytosol] + Misonidazole Glucuronide [cytosol] | several | - | - | -
MISOtepp: beta-glucuronidase reaction product export Misonidazole, periplasmatic | Misonidazole [cytosol] => Misonidazole [periplasm] | several | - | - | -
MISOtex: Misonidazole diffusion extracellular to periplasm | Misonidazole [extracellular space] <=> Misonidazole [periplasm] | several | - | - | -
MK8tpp: Menaquinone Secretion/ Uptake (Menaquinone 8), periplasmatic | Menaquinone 8 [cytosol] <=> Menaquinone 8 [periplasm] | several | - | - | -
MQN8tex: Menaquinone 8 diffusion extracellular to periplasm | Menaquinone 8 [extracellular space] <=> Menaquinone 8 [periplasm] | several | - | - | -
MN2tex: Mn2+ diffusion extracellular to periplasm | Mn2+ [extracellular space] <=> Mn2+ [periplasm] | several | - | - | -
MNt2pp: manganese transport in via proton symport, periplasmatic | proton [periplasm] + Mn2+ [periplasm] => proton [cytosol] + Mn2+ [cytosol] | several | - | - | -
MRPHN_3GLCtex: Morphine 3-Glucuronide diffusion extracellular to periplasm | Morphine 3-Glucuronide [extracellular space] <=> Morphine 3-Glucuronide [periplasm] | several | - | - | -
MRPHN_3GLCt2pp: Glucuronate transport in via proton symport Morphine 3-Glucuronide, periplasmatic | proton [periplasm] + Morphine 3-Glucuronide [periplasm] => proton [cytosol] + Morphine 3-Glucuronide [cytosol] | several | - | - | -
MRPHN_6GLCtex: Morphine 6-Glucuronide diffusion extracellular to periplasm | Morphine 6-Glucuronide [extracellular space] <=> Morphine 6-Glucuronide [periplasm] | several | - | - | -
MRPHN_6GLCt2pp: Glucuronate transport in via proton symport Morphine 6-Glucuronide, periplasmatic | proton [periplasm] + Morphine 6-Glucuronide [periplasm] => proton [cytosol] + Morphine 6-Glucuronide [cytosol] | several | - | - | -
MRPHNtepp: beta-glucuronidase reaction product export Morphine, periplasmatic | Morphine [cytosol] => Morphine [periplasm] | several | - | - | -
MRPHNtex: Morphine diffusion extracellular to periplasm | Morphine [extracellular space] <=> Morphine [periplasm] | several | - | - | -
MTZ_GLCtex: Metronidazole Beta-D-Glucuronide diffusion extracellular to periplasm | Metronidazole Beta-D-Glucuronide [extracellular space] <=> Metronidazole Beta-D-Glucuronide [periplasm] | several | - | - | -
MTZ_GLCt2pp: Glucuronate transport in via proton symport Metronidazole Beta-D-Glucuronide, periplasmatic | proton [periplasm] + Metronidazole Beta-D-Glucuronide [periplasm] => proton [cytosol] + Metronidazole Beta-D-Glucuronide [cytosol] | several | - | - | -
MTZtepp: beta-glucuronidase reaction product export Metronidazole, periplasmatic | Metronidazole [cytosol] => Metronidazole [periplasm] | several | - | - | -
MTZtex: Metronidazole diffusion extracellular to periplasm | Metronidazole [extracellular space] <=> Metronidazole [periplasm] | several | - | - | -
NA1tex: Sodium diffusion extracellular to periplasm | Sodium [extracellular space] <=> Sodium [periplasm] | several | - | - | -
NACt2rpp: Nicotinic acid transport by proton symport reversible, periplasmatic | proton [cytosol] + Nicotinate [cytosol] <=> proton [periplasm] + Nicotinate [periplasm] | several | - | - | -
NACtex: Nicotinate diffusion extracellular to periplasm | Nicotinate [extracellular space] <=> Nicotinate [periplasm] | several | - | - | -
NAt3_1pp: Sodium Proton Antiporter (H:Na Is 1:1), periplasmatic | proton [periplasm] + Sodium [cytosol] <=> proton [cytosol] + Sodium [periplasm] | several | - | - | -
NCHLPHNCLtex: Nitrosochloramphenicol diffusion extracellular to periplasm | Nitrosochloramphenicol [extracellular space] <=> Nitrosochloramphenicol [periplasm] | several | - | - | -
tNCAPpp: Nitrosochloramphenicol transport, reversible, hypothetical reaction, periplasmatic | Nitrosochloramphenicol [periplasm] <=> Nitrosochloramphenicol [cytosol] | several | - | - | -
NH4tbpp: Transport of Ammonium ion, periplasmatic | Ammonium [periplasm] <=> Ammonium [cytosol] | several | - | - | -
NH4tex: Ammonium diffusion extracellular to periplasm | Ammonium [extracellular space] <=> Ammonium [periplasm] | several | - | - | -
NO2tex: Nitrite diffusion extracellular to periplasm | Nitrite [extracellular space] <=> Nitrite [periplasm] | several | - | - | -
NSLDP_M5_GLCtex: Nisoldipine (M5) Glucuronide diffusion extracellular to periplasm | Nisoldipine (M5) Glucuronide [extracellular space] <=> Nisoldipine (M5) Glucuronide [periplasm] | several | - | - | -
NSLDP_M5_GLCt2pp: Glucuronate transport in via proton symport Nisoldipine (M5) Glucuronide, periplasmatic | proton [periplasm] + Nisoldipine (M5) Glucuronide [periplasm] => proton [cytosol] + Nisoldipine (M5) Glucuronide [cytosol] | several | - | - | -
NSLDP_M5tepp: beta-glucuronidase reaction product export Nisoldipine (M5), periplasmatic | Nisoldipine (M5) [cytosol] => Nisoldipine (M5) [periplasm] | several | - | - | -
NSLDP_M5tex: Nisoldipine (M5) diffusion extracellular to periplasm | Nisoldipine (M5) [extracellular space] <=> Nisoldipine (M5) [periplasm] | several | - | - | -
NVERP_GLCtex: Norverapamil Glucuronide diffusion extracellular to periplasm | Norverapamil Glucuronide [extracellular space] <=> Norverapamil Glucuronide [periplasm] | several | - | - | -
NVERP_GLCt2pp: Glucuronate transport in via proton symport Norverapamil Glucuronide, periplasmatic | proton [periplasm] + Norverapamil Glucuronide [periplasm] => proton [cytosol] + Norverapamil Glucuronide [cytosol] | several | - | - | -
NVERPtex: Norverapamil diffusion extracellular to periplasm | Norverapamil [extracellular space] <=> Norverapamil [periplasm] | several | - | - | -
NZPtex: Nitrazepam, Benzalin, Neozepam diffusion extracellular to periplasm | Nitrazepam, Benzalin, Neozepam [extracellular space] <=> Nitrazepam, Benzalin, Neozepam [periplasm] | several | - | - | -
tNZPpp: Nitrazepam transport, reversible, hypothetical reaction, periplasmatic | Nitrazepam, Benzalin, Neozepam [periplasm] <=> Nitrazepam, Benzalin, Neozepam [cytosol] | several | - | - | -
N_OH_PHTN_GLCtex: N-Hydroxylated Phenacetin Glucuronide diffusion extracellular to periplasm | N-Hydroxylated Phenacetin Glucuronide [extracellular space] <=> N-Hydroxylated Phenacetin Glucuronide [periplasm] | several | - | - | -
N_OH_PHTN_GLCt2pp: Glucuronate transport in via proton symport N-Hydroxylated Phenacetin Glucuronide, periplasmatic | N-Hydroxylated Phenacetin Glucuronide [periplasm] + proton [periplasm] => N-Hydroxylated Phenacetin Glucuronide [cytosol] + proton [cytosol] | several | - | - | -
N_OH_PHTNtepp: beta-glucuronidase reaction product export N-Hydroxylated Phenacetin, periplasmatic | N-Hydroxylated Phenacetin [cytosol] => N-Hydroxylated Phenacetin [periplasm] | several | - | - | -
N_OH_PHTNtex: N-Hydroxylated Phenacetin diffusion extracellular to periplasm | N-Hydroxylated Phenacetin [extracellular space] <=> N-Hydroxylated Phenacetin [periplasm] | several | - | - | -
O2tex: O2 diffusion extracellular to periplasm | O2 [extracellular space] <=> O2 [periplasm] | several | - | - | -
O2tpp: O2 Transport (Diffusion), periplasmatic | O2 [periplasm] <=> O2 [cytosol] | several | - | - | -
ODSM_EGLTMN_GLCtex: O-Desmethylepigalantamine Glucuronide diffusion extracellular to periplasm | O-Desmethylepigalantamine Glucuronide [extracellular space] <=> O-Desmethylepigalantamine Glucuronide [periplasm] | several | - | - | -
ODSM_EGLTMN_GLCt2pp: Glucuronate transport in via proton symport O-Desmethylepigalantamine Glucuronide, periplasmatic | proton [periplasm] + O-Desmethylepigalantamine Glucuronide [periplasm] => proton [cytosol] + O-Desmethylepigalantamine Glucuronide [cytosol] | several | - | - | -
ODSM_EGLTMNtepp: beta-glucuronidase reaction product export O-Desmethylepigalantamine, periplasmatic | O-Desmethylepigalantamine [cytosol] => O-Desmethylepigalantamine [periplasm] | several | - | - | -
ODSM_EGLTMNtex: O-Desmethylepigalantamine diffusion extracellular to periplasm | O-Desmethylepigalantamine [extracellular space] <=> O-Desmethylepigalantamine [periplasm] | several | - | - | -
ODSM_GLTMN_GLCtex: O-Desmethylgalantamine Glucuronide diffusion extracellular to periplasm | O-Desmethylgalantamine Glucuronide [extracellular space] <=> O-Desmethylgalantamine Glucuronide [periplasm] | several | - | - | -
ODSM_GLTMN_GLCt2pp: Glucuronate transport in via proton symport O-Desmethylgalantamine Glucuronide, periplasmatic | proton [periplasm] + O-Desmethylgalantamine Glucuronide [periplasm] => proton [cytosol] + O-Desmethylgalantamine Glucuronide [cytosol] | several | - | - | -
ODSM_GLTMNtepp: beta-glucuronidase reaction product export O-Desmethylgalantamine, periplasmatic | O-Desmethylgalantamine [cytosol] => O-Desmethylgalantamine [periplasm] | several | - | - | -
ODSM_GLTMNtex: O-Desmethylgalantamine diffusion extracellular to periplasm | O-Desmethylgalantamine [extracellular space] <=> O-Desmethylgalantamine [periplasm] | several | - | - | -
OH_ETR_GLCtex: Etravarine Monohydroxylated Glucuronide (M7) diffusion extracellular to periplasm | Etravarine Monohydroxylated Glucuronide (M7) [extracellular space] <=> Etravarine Monohydroxylated Glucuronide (M7) [periplasm] | several | - | - | -
OH_ETR_GLCt2pp: Glucuronate transport in via proton symport Etravarine Monohydroxylated Glucuronide (M7), periplasmatic | proton [periplasm] + Etravarine Monohydroxylated Glucuronide (M7) [periplasm] => proton [cytosol] + Etravarine Monohydroxylated Glucuronide (M7) [cytosol] | several | - | - | -
OH_ETRtepp: beta-glucuronidase reaction product export Etravarine Monohydroxylated (M1  M2  M3), periplasmatic | Etravarine Monohydroxylated (M1, M2, M3) [cytosol] => Etravarine Monohydroxylated (M1, M2, M3) [periplasm] | several | - | - | -
OH_ETRtex: Etravarine Monohydroxylated (M1, M2, M3) diffusion extracellular to periplasm | Etravarine Monohydroxylated (M1, M2, M3) [extracellular space] <=> Etravarine Monohydroxylated (M1, M2, M3) [periplasm] | several | - | - | -
OH_PBL_GLCtex: Phenobarbital O-Glucuronide diffusion extracellular to periplasm | Phenobarbital O-Glucuronide [extracellular space] <=> Phenobarbital O-Glucuronide [periplasm] | several | - | - | -
OH_PBL_GLCt2pp: Glucuronate transport in via proton symport Phenobarbital O-Glucuronide, periplasmatic | proton [periplasm] + Phenobarbital O-Glucuronide [periplasm] => proton [cytosol] + Phenobarbital O-Glucuronide [cytosol] | several | - | - | -
OH_PBLtepp: beta-glucuronidase reaction product export P-Hydroxyphenobarbital, periplasmatic | P-Hydroxyphenobarbital [cytosol] => P-Hydroxyphenobarbital [periplasm] | several | - | - | -
OH_PBLtex: P-Hydroxyphenobarbital diffusion extracellular to periplasm | P-Hydroxyphenobarbital [extracellular space] <=> P-Hydroxyphenobarbital [periplasm] | several | - | - | -
PBtex: Lead diffusion extracellular to periplasm | Lead [extracellular space] <=> Lead [periplasm] | several | - | - | -
PBtpp: Lead (Pb+2) ABC transporter, periplasmatic | ATP [cytosol] + Water [cytosol] + Lead [cytosol] => ADP [cytosol] + proton [cytosol] + Lead [periplasm] + hydrogenphosphate [cytosol] | several | - | - | -
PCRESOLtex: p-Cresol diffusion extracellular to periplasm | p-Cresol [extracellular space] <=> p-Cresol [periplasm] | several | - | - | -
PCRESOLt2rpp: p-cresol transport via proton symport, periplasmatic | proton [periplasm] + p-Cresol [periplasm] <=> proton [cytosol] + p-Cresol [cytosol] | several | - | - | -
PHPPA_GLCtex: 3-(3-Hydroxyphenyl)Propionate Glucuronide diffusion extracellular to periplasm | 3-(3-Hydroxyphenyl)Propionate Glucuronide [extracellular space] <=> 3-(3-Hydroxyphenyl)Propionate Glucuronide [periplasm] | several | - | - | -
PHPPA_GLCt2pp: Glucuronate transport in via proton symport 3-(3-Hydroxyphenyl)Propionate Glucuronide, periplasmatic | proton [periplasm] + 3-(3-Hydroxyphenyl)Propionate Glucuronide [periplasm] => proton [cytosol] + 3-(3-Hydroxyphenyl)Propionate Glucuronide [cytosol] | several | - | - | -
PHPPAtepp: beta-glucuronidase reaction product export 3-(3-hydroxyphenyl)propionate, periplasmatic | p-hydroxyphenylpropionic acid [cytosol] => p-hydroxyphenylpropionic acid [periplasm] | several | - | - | -
PHPPAtex: p-hydroxyphenylpropionic acid diffusion extracellular to periplasm | p-hydroxyphenylpropionic acid [extracellular space] <=> p-hydroxyphenylpropionic acid [periplasm] | several | - | - | -
PHTN_GLCtex: Phenacetin Glucuronide diffusion extracellular to periplasm | Phenacetin Glucuronide [extracellular space] <=> Phenacetin Glucuronide [periplasm] | several | - | - | -
PHTN_GLCt2pp: Glucuronate transport in via proton symport Phenacetin Glucuronide, periplasmatic | proton [periplasm] + Phenacetin Glucuronide [periplasm] => proton [cytosol] + Phenacetin Glucuronide [cytosol] | several | - | - | -
PIMEtex: Pimelate diffusion extracellular to periplasm | Pimelate [extracellular space] <=> Pimelate [periplasm] | several | - | - | -
PIMEtrpp: pimelate transport via diffusion, reversible, periplasmatic | Pimelate [periplasm] <=> Pimelate [cytosol] | several | - | - | -
PIabcpp: phosphate transport via ABC system, periplasmatic | ATP [cytosol] + Water [cytosol] + hydrogenphosphate [periplasm] => ADP [cytosol] + proton [cytosol] + 2 hydrogenphosphate [cytosol] | several | - | - | -
PIt6bipp: PIt6b irreversible, periplasmatic | proton [periplasm] + hydrogenphosphate [periplasm] => proton [cytosol] + hydrogenphosphate [cytosol] | several | - | - | -
PIt7irpp: PIt7ir, periplasmatic | 3 Sodium [periplasm] + hydrogenphosphate [periplasm] => 3 Sodium [cytosol] + hydrogenphosphate [cytosol] | several | - | - | -
PItex: hydrogenphosphate diffusion extracellular to periplasm | hydrogenphosphate [extracellular space] <=> hydrogenphosphate [periplasm] | several | - | - | -
PPAt2rpp: Propionate transport via proton symport reversible, periplasmatic | proton [cytosol] + Propionate [cytosol] <=> proton [periplasm] + Propionate [periplasm] | several | - | - | -
PPAtex: propionate diffusion extracellular to periplasm | Propionate [extracellular space] <=> Propionate [periplasm] | several | - | - | -
PPIt2epp: Diphosphate export via proton symport, periplasmatic | proton [cytosol] + Diphosphate [cytosol] => proton [periplasm] + Diphosphate [periplasm] | several | - | - | -
PPItex: Diphosphate diffusion extracellular to periplasm | Diphosphate [extracellular space] <=> Diphosphate [periplasm] | several | - | - | -
PROB_GLCtex: Probenecid Acyl Beta-D-Glucuronide diffusion extracellular to periplasm | Probenecid Acyl Beta-D-Glucuronide [extracellular space] <=> Probenecid Acyl Beta-D-Glucuronide [periplasm] | several | - | - | -
PROB_GLCt2pp: Glucuronate transport in via proton symport Probenecid Acyl Beta-D-Glucuronide, periplasmatic | proton [periplasm] + Probenecid Acyl Beta-D-Glucuronide [periplasm] => proton [cytosol] + Probenecid Acyl Beta-D-Glucuronide [cytosol] | several | - | - | -
PROBtepp: beta-glucuronidase reaction product export Probenecid, periplasmatic | Probenecid [cytosol] => Probenecid [periplasm] | several | - | - | -
PROBtex: Probenecid diffusion extracellular to periplasm | Probenecid [extracellular space] <=> Probenecid [periplasm] | several | - | - | -
PRONT_GLCtex: Prontosil Glucuronide diffusion extracellular to periplasm | Prontosil Glucuronide [extracellular space] <=> Prontosil Glucuronide [periplasm] | several | - | - | -
PRONT_GLCt2pp: Glucuronate transport in via proton symport Prontosil Glucuronide, periplasmatic | proton [periplasm] + Prontosil Glucuronide [periplasm] => proton [cytosol] + Prontosil Glucuronide [cytosol] | several | - | - | -
PRONTtepp: beta-glucuronidase reaction product export Prontosil, periplasmatic | Prontosil [cytosol] => Prontosil [periplasm] | several | - | - | -
PRONTtex: Prontosil diffusion extracellular to periplasm | Prontosil [extracellular space] <=> Prontosil [periplasm] | several | - | - | -
PROPL_GLCtex: Propranolol Glucuronide diffusion extracellular to periplasm | Propranolol Glucuronide [extracellular space] <=> Propranolol Glucuronide [periplasm] | several | - | - | -
PROPL_GLCt2pp: Glucuronate transport in via proton symport Propranolol Glucuronide, periplasmatic | proton [periplasm] + Propranolol Glucuronide [periplasm] => proton [cytosol] + Propranolol Glucuronide [cytosol] | several | - | - | -
PROPLtepp: beta-glucuronidase reaction product export Propranolol, periplasmatic | Propranolol [cytosol] => Propranolol [periplasm] | several | - | - | -
PROPLtex: Propranolol diffusion extracellular to periplasm | Propranolol [extracellular space] <=> Propranolol [periplasm] | several | - | - | -
PRX_MII_GLCtex: Paroxetine Mii Glucuronide diffusion extracellular to periplasm | Paroxetine Mii Glucuronide [extracellular space] <=> Paroxetine Mii Glucuronide [periplasm] | several | - | - | -
PRX_MII_GLCt2pp: Glucuronate transport in via proton symport Paroxetine Mii Glucuronide, periplasmatic | proton [periplasm] + Paroxetine Mii Glucuronide [periplasm] => proton [cytosol] + Paroxetine Mii Glucuronide [cytosol] | several | - | - | -
PRX_MIItepp: beta-glucuronidase reaction product export Paroxetine Mii, periplasmatic | Paroxetine Mii [cytosol] => Paroxetine Mii [periplasm] | several | - | - | -
PRX_MIItex: Paroxetine Mii diffusion extracellular to periplasm | Paroxetine Mii [extracellular space] <=> Paroxetine Mii [periplasm] | several | - | - | -
PRX_MI_GLCtex: Paroxetine Mi Glucuronide diffusion extracellular to periplasm | Paroxetine Mi Glucuronide [extracellular space] <=> Paroxetine Mi Glucuronide [periplasm] | several | - | - | -
PRX_MI_GLCt2pp: Glucuronate transport in via proton symport Paroxetine Mi Glucuronide, periplasmatic | proton [periplasm] + Paroxetine Mi Glucuronide [periplasm] => proton [cytosol] + Paroxetine Mi Glucuronide [cytosol] | several | - | - | -
PRX_MItepp: beta-glucuronidase reaction product export Paroxetine Mi, periplasmatic | Paroxetine Mi [cytosol] => Paroxetine Mi [periplasm] | several | - | - | -
PRX_MItex: Paroxetine Mi diffusion extracellular to periplasm | Paroxetine Mi [extracellular space] <=> Paroxetine Mi [periplasm] | several | - | - | -
PTRCtex: Putrescine diffusion extracellular to periplasm | Putrescine [extracellular space] <=> Putrescine [periplasm] | several | - | - | -
PTRCabcpp: Putrescine-ABC transport, periplasmatic | ATP [cytosol] + Water [cytosol] + Putrescine [periplasm] => ADP [cytosol] + proton [cytosol] + hydrogenphosphate [cytosol] + Putrescine [cytosol] | several | 3.6.3.31 | - | -
PTVSTGLUCtex: pitavastatin-glucuronide diffusion extracellular to periplasm | pitavastatin-glucuronide [extracellular space] <=> pitavastatin-glucuronide [periplasm] | several | - | - | -
PTVSTGLUCt2pp: Glucuronate transport in via proton symport pitavastatin-glucuronide, periplasmatic | proton [periplasm] + pitavastatin-glucuronide [periplasm] => proton [cytosol] + pitavastatin-glucuronide [cytosol] | several | - | - | -
PTVSTtepp: beta-glucuronidase reaction product export pitavastatin, periplasmatic | pitavastatin [cytosol] => pitavastatin [periplasm] | several | - | - | -
PTVSTtex: pitavastatin diffusion extracellular to periplasm | pitavastatin [extracellular space] <=> pitavastatin [periplasm] | several | - | - | -
PVSGLUCtex: pravastatin glucuronide diffusion extracellular to periplasm | pravastatin glucuronide [extracellular space] <=> pravastatin glucuronide [periplasm] | several | - | - | -
PVSGLUCt2pp: Glucuronate transport in via proton symport pravastatin glucuronide, periplasmatic | proton [periplasm] + pravastatin glucuronide [periplasm] => proton [cytosol] + pravastatin glucuronide [cytosol] | several | - | - | -
PVStepp: beta-glucuronidase reaction product export pravastatin, periplasmatic | pravastatin [cytosol] => pravastatin [periplasm] | several | - | - | -
PVStex: pravastatin diffusion extracellular to periplasm | pravastatin [extracellular space] <=> pravastatin [periplasm] | several | - | - | -
PYDAMtex: Pyridoxamine diffusion extracellular to periplasm | Pyridoxamine [extracellular space] <=> Pyridoxamine [periplasm] | several | - | - | -
PYDAMtrpp: Transport of Pyridoxamine via Diffusion, periplasmatic | Pyridoxamine [periplasm] <=> Pyridoxamine [cytosol] | several | - | - | -
PYDXNtex: Pyridoxine diffusion extracellular to periplasm | Pyridoxine [extracellular space] <=> Pyridoxine [periplasm] | several | - | - | -
PYDXNtrpp: Transport of Pyridoxine via Diffusion, periplasmatic | Pyridoxine [periplasm] <=> Pyridoxine [cytosol] | several | - | - | -
PYDXtex: Pyridoxal diffusion extracellular to periplasm | Pyridoxal [extracellular space] <=> Pyridoxal [periplasm] | several | - | - | -
PYDXtrpp: Transport of Pyridoxal , periplasmatic | Pyridoxal [periplasm] <=> Pyridoxal [cytosol] | several | - | - | -
R406_GLCtex: Lactam N-Glucuronide Of R406 diffusion extracellular to periplasm | Lactam N-Glucuronide Of R406 [extracellular space] <=> Lactam N-Glucuronide Of R406 [periplasm] | several | - | - | -
R406_GLCt2pp: Glucuronate transport in via proton symport Lactam N-Glucuronide Of R406, periplasmatic | proton [periplasm] + Lactam N-Glucuronide Of R406 [periplasm] => proton [cytosol] + Lactam N-Glucuronide Of R406 [cytosol] | several | - | - | -
R406tepp: beta-glucuronidase reaction product export R406, periplasmatic | R406 [cytosol] => R406 [periplasm] | several | - | - | -
R406tex: R406 diffusion extracellular to periplasm | R406 [extracellular space] <=> R406 [periplasm] | several | - | - | -
R529_GLCtex: Glucuronide R529 diffusion extracellular to periplasm | Glucuronide R529 [extracellular space] <=> Glucuronide R529 [periplasm] | several | - | - | -
R529_GLCt2pp: Glucuronate transport in via proton symport Glucuronide R529, periplasmatic | proton [periplasm] + Glucuronide R529 [periplasm] => proton [cytosol] + Glucuronide R529 [cytosol] | several | - | - | -
R529tepp: beta-glucuronidase reaction product export R529, periplasmatic | R529 [cytosol] => R529 [periplasm] | several | - | - | -
R529tex: R529 diffusion extracellular to periplasm | R529 [extracellular space] <=> R529 [periplasm] | several | - | - | -
R788tex: R788 (Fostamatinib) diffusion extracellular to periplasm | R788 (Fostamatinib) [extracellular space] <=> R788 (Fostamatinib) [periplasm] | several | - | - | -
REGFNB_GLCtex: regorafenib-N-?î?Ö-glucuronide diffusion extracellular to periplasm | regorafenib-N-ß-glucuronide [extracellular space] <=> regorafenib-N-ß-glucuronide [periplasm] | several | - | - | -
REGFNBtepp: beta-glucuronidase reaction product export regorafenib, periplasmatic | Regorafenib [cytosol] => Regorafenib [periplasm] | several | - | - | -
REGFNBtex: Regorafenib diffusion extracellular to periplasm | Regorafenib [extracellular space] <=> Regorafenib [periplasm] | several | - | - | -
REP_GLCtex: Repaglinide Acyl-Beta-D-Glucuronide diffusion extracellular to periplasm | Repaglinide Acyl-Beta-D-Glucuronide [extracellular space] <=> Repaglinide Acyl-Beta-D-Glucuronide [periplasm] | several | - | - | -
REP_GLCt2pp: Glucuronate transport in via proton symport Repaglinide Acyl-Beta-D-Glucuronide, periplasmatic | proton [periplasm] + Repaglinide Acyl-Beta-D-Glucuronide [periplasm] => proton [cytosol] + Repaglinide Acyl-Beta-D-Glucuronide [cytosol] | several | - | - | -
REPtepp: beta-glucuronidase reaction product export Repaglinide, periplasmatic | Repaglinide [cytosol] => Repaglinide [periplasm] | several | - | - | -
REPtex: Repaglinide diffusion extracellular to periplasm | Repaglinide [extracellular space] <=> Repaglinide [periplasm] | several | - | - | -
RMNtex: L-Rhamnose diffusion extracellular to periplasm | L-Rhamnose [extracellular space] <=> L-Rhamnose [periplasm] | several | - | - | -
RMNt2pp: L-rhamnose transport via proton symport, periplasmatic | proton [periplasm] + L-Rhamnose [periplasm] <=> proton [cytosol] + L-Rhamnose [cytosol] | several | - | - | -
RPN_104557_CB_GLCtex: SKF 104557 Carbamyl Glucuronide diffusion extracellular to periplasm | SKF 104557 Carbamyl Glucuronide [extracellular space] <=> SKF 104557 Carbamyl Glucuronide [periplasm] | several | - | - | -
RPN_104557_CB_GLCt2pp: Glucuronate transport in via proton symport SKF 104557 Carbamyl Glucuronide, periplasmatic | proton [periplasm] + SKF 104557 Carbamyl Glucuronide [periplasm] => proton [cytosol] + SKF 104557 Carbamyl Glucuronide [cytosol] | several | - | - | -
RPN_104557tepp: beta-glucuronidase reaction product export SKF 104557  (N-Despropyl Ropinirole), periplasmatic | SKF 104557 (N-Despropyl Ropinirole) [cytosol] => SKF 104557 (N-Despropyl Ropinirole) [periplasm] | several | - | - | -
RPN_104557tex: SKF 104557  (N-Despropyl Ropinirole) diffusion extracellular to periplasm | SKF 104557 (N-Despropyl Ropinirole) [extracellular space] <=> SKF 104557 (N-Despropyl Ropinirole) [periplasm] | several | - | - | -
RPN_96990_GLCtex: SKF 96990 Glucuronide diffusion extracellular to periplasm | SKF 96990 Glucuronide [extracellular space] <=> SKF 96990 Glucuronide [periplasm] | several | - | - | -
RPN_96990_GLCt2pp: Glucuronate transport in via proton symport SKF 96990 Glucuronide, periplasmatic | proton [periplasm] + SKF 96990 Glucuronide [periplasm] => proton [cytosol] + SKF 96990 Glucuronide [cytosol] | several | - | - | -
RPN_96990tepp: beta-glucuronidase reaction product export SKF 96990, periplasmatic | SKF 96990 [cytosol] => SKF 96990 [periplasm] | several | - | - | -
RPN_96990tex: SKF 96990 diffusion extracellular to periplasm | SKF 96990 [extracellular space] <=> SKF 96990 [periplasm] | several | - | - | -
RPN_OH_GLCtex: SKF 89124 Glucuronide diffusion extracellular to periplasm | SKF 89124 Glucuronide [extracellular space] <=> SKF 89124 Glucuronide [periplasm] | several | - | - | -
RPN_OH_GLCt2pp: Glucuronate transport in via proton symport SKF 89124 Glucuronide, periplasmatic | proton [periplasm] + SKF 89124 Glucuronide [periplasm] => proton [cytosol] + SKF 89124 Glucuronide [cytosol] | several | - | - | -
RPN_OHtepp: beta-glucuronidase reaction product export Hydroxy Ropinirole, periplasmatic | Hydroxy Ropinirole [cytosol] => Hydroxy Ropinirole [periplasm] | several | - | - | -
RPN_OHtex: Hydroxy Ropinirole diffusion extracellular to periplasm | Hydroxy Ropinirole [extracellular space] <=> Hydroxy Ropinirole [periplasm] | several | - | - | -
RSVGLUCtex: rosuvastatin-glucuronide diffusion extracellular to periplasm | rosuvastatin-glucuronide [extracellular space] <=> rosuvastatin-glucuronide [periplasm] | several | - | - | -
RSVGLUCt2pp: Glucuronate transport in via proton symport rosuvastatin-glucuronide, periplasmatic | proton [periplasm] + rosuvastatin-glucuronide [periplasm] => proton [cytosol] + rosuvastatin-glucuronide [cytosol] | several | - | - | -
RSVtepp: beta-glucuronidase reaction product export rosuvastatin, periplasmatic | rosuvastatin [cytosol] => rosuvastatin [periplasm] | several | - | - | -
RSVtex: rosuvastatin diffusion extracellular to periplasm | rosuvastatin [extracellular space] <=> rosuvastatin [periplasm] | several | - | - | -
R_6OH_WARF_GLCtex: R-6-Hydroxywarfarin Glucuronate diffusion extracellular to periplasm | R-6-Hydroxywarfarin Glucuronate [extracellular space] <=> R-6-Hydroxywarfarin Glucuronate [periplasm] | several | - | - | -
R_6OH_WARF_GLCt2pp: Glucuronate transport in via proton symport R-6-Hydroxywarfarin Glucuronate, periplasmatic | R-6-Hydroxywarfarin Glucuronate [periplasm] + proton [periplasm] => R-6-Hydroxywarfarin Glucuronate [cytosol] + proton [cytosol] | several | - | - | -